Propanoate metabolism in Lactobacillus sp. UMNPBX6
Subsystem of Lactobacillus sp. UMNPBX6 (Tjmoutinho/Lactobacillus), a genome-scale metabolic model of Lactobacillus sp. UMNPBX6. It holds 6 reactions and 10 genes.
The model file names no subsystems; reactions are grouped by the subsystem or pathway that their identifiers have in BiGG, VMH, KEGG or MetaCyc, so a group may be only a fragment of its pathway.

reaction | equation | compartment | EC | gene rule | PMID
rxn00678_c: (S)-2-Methyl-3-oxopropanoyl-CoA:pyruvate carboxyltransferase | Pyruvate + D-methylmalonyl-CoA ⇌ Oxaloacetate + Propionyl-CoA | cytosol | 2.1.3.1 | 2042041_._3_._peg_._331 | -
rxn00258_c: Malonyl-CoA:pyruvate carboxytransferase | Pyruvate + Malonyl-CoA ⇌ Acetyl-CoA + Oxaloacetate | cytosol | 2.1.3.1 | 2042041_._3_._peg_._331 | -
rxn00670_c: propanoyl-CoA:phosphate propanoyltransferase | Phosphate + Propionyl-CoA ⇌ CoA + Propionyl phosphate | cytosol | 2.3.1.-, 2.3.1.222, 2.3.1.8 | 2042041_._3_._peg_._1293 | -
rxn00985_c: ATP:propanoate phosphotransferase | ATP + Propionate ⇌ ADP + Propionyl phosphate | cytosol | 2.7.2.1, 2.7.2.15 | 2042041_._3_._peg_._1459 or 2042041_._3_._peg_._1671 or 2042041_._3_._peg_._29 or 2042041_._3_._peg_._642 | -
rxn00532_c: 3-oxopropanoate:NADP+ oxidoreductase (CoA-malonylating) | NADP + CoA + 3-Oxopropanoate ⇌ NADPH + H+ + Malonyl-CoA | cytosol | 1.2.1.-, 1.2.1.18, 1.2.1.75 | 2042041_._3_._peg_._272 | -
rxn00741_c: 2-Hydroxybutyrate:NAD+ oxidoreductase | NAD + 2-Hydroxybutyrate ⇌ NADH + H+ + 2-Oxobutyrate | cytosol | 1.1.1.27 | 2042041_._3_._peg_._671 or 2042041_._3_._peg_._766 or 2042041_._3_._peg_._934 | -